MAG1 (Sahak212/metabolic_models): serotonin degradation
Organism: an organism or community that the file does not name
41 reactions and 1 gene.

1. 2,5-dioxopentanoate:NADP+ 5-oxidoreductase (rxn00196_c0), EC 1.2.1.3, 1.1.1.70
   H2O + NADP + 2,5-Dioxopentanoate ⇌ 2 H+ + 2-Oxoglutarate + NADPH  (cytosol)
   Genes: gnl_Prokka_MAG1_2_1930225_1931640
   KEGG R00264; MetaNetX MNXR106443

2. Acetaldehyde:NAD+ oxidoreductase (rxn00506_c0), EC 1.2.1.3, 1.1.1.70
   H2O + NAD + Acetaldehyde → 2 H+ + NADH + Acetate  (cytosol)
   Genes: gnl_Prokka_MAG1_2_1930225_1931640
   KEGG R00710; MetaNetX MNXR95749

3. 3-aminopropanal:NAD+ oxidoreductase (rxn00653_c0), EC 1.2.1.3, 1.1.1.70
   2 H+ + NADH + beta-Alanine ⇌ H2O + NAD + 3-Aminopropanal  (cytosol)
   Genes: gnl_Prokka_MAG1_2_1930225_1931640
   KEGG R00904; MetaNetX MNXR95748

4. D-Glyceraldehyde:NAD+ oxidoreductase (rxn01286_c0), EC 1.2.1.3, 1.1.1.70
   H2O + NAD + D-Glyceraldehyde → 2 H+ + NADH + Glycerate  (cytosol)
   Genes: gnl_Prokka_MAG1_2_1930225_1931640
   KEGG R01752; MetaNetX MNXR100310

5. 4-Aminobutyraldehyde:NAD+ oxidoreductase (rxn01459_c0), EC 1.2.1.3, 1.1.1.70
   H2O + NADP + 4-Aminobutanal → 2 H+ + NADPH + GABA  (cytosol)
   Genes: gnl_Prokka_MAG1_2_1930225_1931640
   KEGG R01986; MetaNetX MNXR94991

6. Tryptamine:oxygen oxidoreductase(deaminating)(flavin-containing) (rxn01564_c0), EC 1.4.3.4, 1.4.3.9
   H2O + O2 + Tryptamine → NH3 + H2O2 + Indoleacetaldehyde  (cytosol)
   KEGG R02173; MetaNetX MNXR104952

7. Indole-3-acetaldehyde:NAD+ oxidoreductase (rxn01937_c0), EC 1.2.1.3, 1.1.1.70
   H2O + NAD + Indoleacetaldehyde ⇌ 2 H+ + NADH + Indoleacetate  (cytosol)
   Genes: gnl_Prokka_MAG1_2_1930225_1931640
   KEGG R02678; MetaNetX MNXR95744

8. Tyramine:oxygen oxidoreductase(deaminating)(flavin-containing) (rxn01715_c0), EC 1.4.3.4, 1.4.3.9
   H2O + O2 + Tyramine → NH3 + H2O2 + 4-Hydroxyphenylacetaldehyde  (cytosol)
   KEGG R02382; MetaNetX MNXR104996

9. Aminoacetone:oxygen oxidoreductase(deaminating)(flavin-containing) (rxn01833_c0), EC 1.4.3.4, 1.4.3.9
   H2O + O2 + Aminoacetone → NH3 + 2-Oxopropanal + H2O2  (cytosol)
   KEGG R02529; MetaNetX MNXR95149

10. 4-[(1R)-2-Amino-1-hydroxyethyl]-1,2-benzenediol:oxygen oxidoreductase(deaminating)(flavin-containing) (rxn01836_c0), EC 1.4.3.4, 1.4.3.9
   H2O + O2 + Arterenol → NH3 + H2O2 + 3,4-Dihydroxymandelaldehyde  (cytosol)
   KEGG R02532; MetaNetX MNXR94988

11. 3,4-Dihydroxymandelaldehyde:NAD+ oxidoreductase (rxn03335_c0), EC 1.2.1.3, 1.1.1.70
   H2O + NAD + 3,4-Dihydroxymandelaldehyde ⇌ 2 H+ + NADH + Dihydroxymandelic acid  (cytosol)
   Genes: gnl_Prokka_MAG1_2_1930225_1931640
   KEGG R04882; MetaNetX MNXR109188

12. 4-aminobutanal:NAD+ 1-oxidoreductase (rxn01851_c0), EC 1.2.1.3, 1.1.1.70
   H2O + NAD + 4-Aminobutanal → 2 H+ + NADH + GABA  (cytosol)
   Genes: gnl_Prokka_MAG1_2_1930225_1931640
   KEGG R02549; MetaNetX MNXR95191

13. Phenethylamine:oxygen oxidoreductase (deaminating) (rxn01903_c0), EC 1.4.3.4, 1.4.3.9
   H2O + O2 + Phenethylamine → NH3 + H2O2 + alpha-Tolualdehyde  (cytosol)
   KEGG R02613; MetaNetX MNXR102461

14. 5-Hydroxytryptamine:oxygen oxidoreductase(deaminating)(flavin-containing) (rxn02081_c0), EC 1.4.3.4, 1.4.3.9
   H2O + O2 + Serotonin → NH3 + H2O2 + 5-Hydroxyindoleacetaldehyde  (cytosol)
   KEGG R02908; MetaNetX MNXR95082

15. 5-Hydroxyindoleacetaldehyde:NAD+ oxidoreductase (rxn03354_c0), EC 1.2.1.3, 1.1.1.70
   H2O + NAD + 5-Hydroxyindoleacetaldehyde ⇌ 2 H+ + NADH + 5-Hydroxyindoleacetate  (cytosol)
   Genes: gnl_Prokka_MAG1_2_1930225_1931640
   KEGG R04903; MetaNetX MNXR109205

16. 4-[(1R)-1-Hydroxy-2-(methylamino)ethyl]-1,2-benzenediol:oxygen oxidoreductase(deaminating)(flavin-containing) (rxn02087_c0), EC 1.4.3.4, 1.4.3.9
   H2O + O2 + L-Adrenaline → H2O2 + 3,4-Dihydroxymandelaldehyde + Methanamine  (cytosol)
   KEGG R02919; MetaNetX MNXR107825

17. 2-Propyn-1-al:NAD+ oxidoreductase (rxn02106_c0), EC 1.2.1.3, 1.1.1.70
   H2O + NAD + 2-Propyn-1-al ⇌ 2 H+ + NADH + Propynoate  (cytosol)
   Genes: gnl_Prokka_MAG1_2_1930225_1931640
   KEGG R02940; MetaNetX MNXR107839

18. D-Glucuronolactone:NAD+ oxidoreductase (rxn02122_c0), EC 1.2.1.3, 1.1.1.70
   2 H2O + NAD + Glucurone → 3 H+ + NADH + D-Glucarate  (cytosol)
   Genes: gnl_Prokka_MAG1_2_1930225_1931640
   KEGG R02957; MetaNetX MNXR95753

19. 4-Trimethylammoniobutanal:NAD+ 1-oxidoreductase (rxn02350_c0), EC 1.2.1.3, 1.1.1.70
   H2O + NAD + 4-Trimethylammoniobutanal ⇌ 2 H+ + NADH + gamma-butyrobetaine  (cytosol)
   Genes: gnl_Prokka_MAG1_2_1930225_1931640
   KEGG R03283; MetaNetX MNXR108074

20. (S)-Methylmalonate semialdehyde:NAD+ oxidoreductase (rxn02729_c0), EC 1.2.1.3, 1.1.1.70
   H2O + NAD + 3-Oxo-2-methylpropanoate ⇌ 2 H+ + NADH + Methylmalonate  (cytosol)
   Genes: gnl_Prokka_MAG1_2_1930225_1931640

21. N-Acetylputrescine:oxygen oxidoreductase(deaminating)(flavin-containing) (rxn02826_c0), EC 1.4.3.4, 1.4.3.9
   H2O + O2 + N-Acetylputrescine → NH3 + H2O2 + N4-Acetylaminobutanal  (cytosol)
   KEGG R04025; MetaNetX MNXR95900

22. N4-Acetylaminobutanal:NAD+ oxidoreductase (rxn03423_c0), EC 1.2.1.3, 1.1.1.70
   H2O + NAD + N4-Acetylaminobutanal ⇌ 2 H+ + NADH + 4-Acetamidobutanoate  (cytosol)
   Genes: gnl_Prokka_MAG1_2_1930225_1931640
   KEGG R05050; MetaNetX MNXR101805

23. Imidazole acetaldehyde:NAD+ oxidoreductase (rxn02853_c0), EC 1.2.1.3, 1.1.1.70
   H2O + NAD + Imidazole acetaldehyde ⇌ 2 H+ + NADH + 4-Imidazoleacetate  (cytosol)
   Genes: gnl_Prokka_MAG1_2_1930225_1931640
   KEGG R04065; MetaNetX MNXR95745

24. 4-(2-Aminoethyl)-1,2-benzenediol:oxygen oxidoreductase(deaminating)(flavin-containing) (rxn02993_c0), EC 1.4.3.4, 1.4.3.9
   H2O + O2 + Dopamine → NH3 + H2O2 + Protocatechuatealdehyde  (cytosol)
   KEGG R04300; MetaNetX MNXR94989

25. 3,4-Dihydroxyphenylacetaldehyde:NAD+ oxidoreductase (rxn02364_c0), EC 1.2.1.3, 1.1.1.70
   H2O + NAD + Protocatechuatealdehyde ⇌ 2 H+ + NADH + Homoprotocatechuate  (cytosol)
   Genes: gnl_Prokka_MAG1_2_1930225_1931640
   KEGG R03300; MetaNetX MNXR94831

26. 3alpha,7alpha-Dihydroxy-5beta-cholestan-26-al:NAD+ oxidoreductase (rxn03106_c0), EC 1.2.1.3, 1.1.1.70
   H2O + NAD + 3alpha,7alpha-Dihydroxy-5beta-cholestan-26-al ⇌ 2 H+ + NADH + 3alpha,7alpha-Dihydroxy-5beta-cholestanate  (cytosol)
   Genes: gnl_Prokka_MAG1_2_1930225_1931640
   KEGG R04506; MetaNetX MNXR108934

27. N-Methylhistamine:oxygen oxidoreductase (deaminating) (copper-containing) (rxn03195_c0), EC 1.4.3.4, 1.4.3.9
   H2O + O2 + 3-Methylhistamine → NH3 + H2O2 + Methylimidazoleacetaldehyde  (cytosol)
   KEGG R04674; MetaNetX MNXR109037

28. 3-Methoxytyramine:oxygen oxidoreductase (deaminating) (copper-containing) (rxn03342_c0), EC 1.4.3.4, 1.4.3.9
   H2O + O2 + 3-Methoxytyramine → NH3 + H2O2 + 3-Methoxy-4-hydroxyphenylacetaldehyde  (cytosol)
   KEGG R04890; MetaNetX MNXR94931

29. L-Normetanephrine:oxygen oxidoreductase (deaminating) (copper-containing) (rxn03345_c0), EC 1.4.3.4, 1.4.3.9
   H2O + O2 + L-Normetanephrine → NH3 + H2O2 + 3-Methoxy-4-hydroxyphenylglycolaldehyde  (cytosol)
   KEGG R04893; MetaNetX MNXR109198

30. 3-Methoxy-4-hydroxyphenylglycolaldehyde:NAD+ oxidoreductase (rxn03343_c0), EC 1.2.1.3, 1.1.1.70
   H2O + NAD + 3-Methoxy-4-hydroxyphenylglycolaldehyde ⇌ 2 H+ + NADH + Vanillylmandelic acid  (cytosol)
   Genes: gnl_Prokka_MAG1_2_1930225_1931640
   KEGG R04891; MetaNetX MNXR109196

31. L-Metanephrine:oxygen oxidoreductase (deaminating) (flavin-containing) (rxn03346_c0), EC 1.4.3.4, 1.4.3.9
   H2O + O2 + L-Metanephrine → H2O2 + Methanamine + 3-Methoxy-4-hydroxyphenylglycolaldehyde  (cytosol)
   KEGG R04894; MetaNetX MNXR109199

32. 3-Hydroxykynurenamine:oxygen oxidoreductase(deaminating)(flavin-containing) (rxn03358_c0), EC 1.4.3.4, 1.4.3.9
   O2 + 3-Hydroxykynurenamine → NH3 + H2O2 + Quinoline-4,8-diol  (cytosol)
   KEGG R04907; MetaNetX MNXR94907

33. 5-Hydroxykynurenamine:oxygen oxidoreductase(deaminating)(flavin-containing) (rxn03359_c0), EC 1.4.3.4, 1.4.3.9
   O2 + 5-Hydroxykynurenamine → NH3 + H2O2 + Quinoline-4,6-diol  (cytosol)

34. Chloroacetaldehyde:NAD+ oxidoreductase (rxn03598_c0), EC 1.2.1.3, 1.1.1.70
   H2O + NAD + 2-Chloroethanal ⇌ 2 H+ + NADH + Chloroacetic acid  (cytosol)
   Genes: gnl_Prokka_MAG1_2_1930225_1931640
   KEGG R05286; MetaNetX MNXR109457

35. Aldehyde:NAD+ oxidoreductase (rxn04234_c0), EC 1.2.1.3, 1.1.1.70
   H2O + NAD + Perillaldehyde ⇌ 2 H+ + NADH + Perillic acid  (cytosol)
   Genes: gnl_Prokka_MAG1_2_1930225_1931640
   KEGG R06366; MetaNetX MNXR110183

36. 1-octanal dehydrogenase (NAD+) (rxn09975_c0), EC 1.2.1.3, 1.1.1.70
   H2O + NAD + octanal ⇌ 2 H+ + NADH + octanoate  (cytosol)
   Genes: gnl_Prokka_MAG1_2_1930225_1931640
   MetaNetX MNXR95760

37. fatty aldehyde dehydrogenase (rxn19124_c0), EC 1.2.1.3, 1.1.1.70
   H2O + NAD + 1-Octanal ⇌ 2 H+ + NADH + octanoate  (cytosol)
   Genes: gnl_Prokka_MAG1_2_1930225_1931640

38. didemethylcitalopram:oxygen oxidoreductase(deaminating)(flavin-containing) (rxn11875_c0), EC 1.4.3.4, 1.4.3.9
   H2O + O2 + Didemethylcitalopram → NH3 + H2O2 + Citalopram aldehyde  (cytosol)
   KEGG R08348; MetaNetX MNXR97217

39. Citalopram:oxygen oxidoreductase(deaminating)(flavin-containing) (rxn12038_c0), EC 1.4.3.4, 1.4.3.9
   H2O + O2 + Citalopram → H2O2 + Citalopram aldehyde + (CH3)2NH  (cytosol)
   KEGG R08346; MetaNetX MNXR111897

40. Demethylcitalopram:oxygen oxidoreductase(deaminating)(flavin-containing) (rxn12039_c0), EC 1.4.3.4, 1.4.3.9
   H2O + O2 + Demethylcitalopram → H2O2 + Methanamine + Citalopram aldehyde  (cytosol)
   KEGG R08347; MetaNetX MNXR111898

41. 3-Butyn-1-al:NAD+ oxidoreductase (rxn33160_c0), EC 1.2.1.3, 1.1.1.70
   H2O + NAD + 3-Butyn-1-al ⇌ 2 H+ + NADH + 3-Butynoate  (cytosol)
   Genes: gnl_Prokka_MAG1_2_1930225_1931640